# Metabolic pathways - Halomonas qaidamensis (part 4 of 8)
KEGG pathway hqd01100
Organism: Halomonas qaidamensis (Prokaryotes > Bacteria > other Gammaproteobacteria > Halomonas)
Derived from the reference map by orthology, which does not show that the pathway is active here.

## Lipoic acid biosynthesis, plants and bacteria, octanoyl-ACP => dihydrolipoyl-E2/H (module M00881, complete in this genome)
3) From the substrate of step 1: Octanoyl-[acp] <=> [Glycine cleavage system H]-N6-octanoyl-L-lysine. Octanoyl-[acp] + Glycine cleavage system H <=> [Glycine cleavage system H]-N6-octanoyl-L-lysine + Acyl-carrier protein (R12428, EC 2.3.1.181). Catalysed by lipoyl(octanoyl) transferase: lipB.
4) [Glycine cleavage system H]-N6-octanoyl-L-lysine <=> Dihydrolipoylprotein. [Glycine cleavage system H]-N6-octanoyl-L-lysine + [Fe-S] cluster scaffold protein carrying a [4Fe-4S]2+ cluster + 2 S-Adenosyl-L-methionine + 2 Reduced [2Fe-2S] ferredoxin + 8 H+ <=> Dihydrolipoylprotein + [Fe-S] cluster scaffold protein + 2 Hydrogen sulfide + 4 Fe2+ + 2 L-Methionine + 2 5'-Deoxyadenosine + 2 Oxidized [2Fe-2S] ferredoxin (R12424, EC 2.8.1.8). Catalysed by lipoyl synthase: lipA.

## Guanine ribonucleotide degradation, GMP => Urate (module M00959, complete in this genome)
1) GMP <=> Guanosine. GMP + H2O <=> Guanosine + Orthophosphate (R01227, EC 3.1.3.5, 3.1.3.-). Catalysed by 5'/3'-nucleotidase: surE; GMP/IMP 5'-nucleotidase: yrfG.
2) Guanosine <=> Guanine. Guanosine + Orthophosphate <=> Guanine + alpha-D-Ribose 1-phosphate (R02147, EC 2.4.2.1). Catalysed by purine-nucleoside phosphorylase: deoD; purine-nucleoside/S-methyl-5'-thioadenosine phosphorylase / adenosine deaminase: pgeF.
3) Guanine <=> Xanthine. Guanine + H2O <=> Xanthine + Ammonia (R01676, EC 3.5.4.3). Catalysed by guanine deaminase: guaD (K1Y77_07655).
4) Xanthine <=> Urate. Reaction R02103 (xdhA, xdhB), as in step 7 of module M00958.

## Ectoine degradation, ectoine => aspartate (module M00919, complete in this genome)
1) Ectoine <=> N(alpha)-Acetyl-L-2,4-diaminobutyrate. Ectoine + H2O <=> N(alpha)-Acetyl-L-2,4-diaminobutyrate (R09800, EC 3.5.4.44). Catalysed by ectoine hydrolase: doeA (K1Y77_13170).
2) N(alpha)-Acetyl-L-2,4-diaminobutyrate <=> L-2,4-Diaminobutanoate. N(alpha)-Acetyl-L-2,4-diaminobutyrate + H2O <=> L-2,4-Diaminobutanoate + Acetate (R09801, EC 3.5.1.125). Catalysed by N2-acetyl-L-2,4-diaminobutanoate deacetylase: doeB (K1Y77_13165).
3) L-2,4-Diaminobutanoate <=> L-Aspartate 4-semialdehyde. Reaction R06977 (ectB, K1Y77_13150), as in step 3 of module M00033.
4) L-Aspartate 4-semialdehyde <=> L-Aspartate. L-Aspartate 4-semialdehyde + NAD+ + H2O <=> L-Aspartate + NADH + H+ (R09805, EC 1.2.1.-). Catalysed by aspartate-semialdehyde dehydrogenase: K1Y77_13155.

## Thiamine salvage pathway, HMP/HET => TMP (module M00899, complete in this genome)
1) 5-(2-Hydroxyethyl)-4-methylthiazole <=> 4-Methyl-5-(2-phosphooxyethyl)thiazole. ATP + 5-(2-Hydroxyethyl)-4-methylthiazole <=> ADP + 4-Methyl-5-(2-phosphooxyethyl)thiazole (R04448, EC 2.7.1.50). Catalysed by hydroxyethylthiazole kinase: thiM (K1Y77_01065).
2) New starting compound: 4-Amino-5-hydroxymethyl-2-methylpyrimidine <=> 4-Amino-2-methyl-5-(phosphooxymethyl)pyrimidine. ATP + 4-Amino-5-hydroxymethyl-2-methylpyrimidine <=> ADP + 4-Amino-2-methyl-5-(phosphooxymethyl)pyrimidine (R03471, EC 2.7.1.49). Catalysed by hydroxymethylpyrimidine/phosphomethylpyrimidine kinase: thiD (K1Y77_16445), K1Y77_16935.
3) 4-Amino-2-methyl-5-(phosphooxymethyl)pyrimidine <=> 4-Amino-5-hydroxymethyl-2-methylpyrimidine diphosphate. ATP + 4-Amino-2-methyl-5-(phosphooxymethyl)pyrimidine <=> ADP + 4-Amino-5-hydroxymethyl-2-methylpyrimidine diphosphate (R04509, EC 2.7.4.7). Catalysed by hydroxymethylpyrimidine/phosphomethylpyrimidine kinase: thiD, K1Y77_16935.
4) 4-Amino-5-hydroxymethyl-2-methylpyrimidine diphosphate + 4-Methyl-5-(2-phosphooxyethyl)thiazole <=> Thiamin monophosphate. 4-Amino-5-hydroxymethyl-2-methylpyrimidine diphosphate + 4-Methyl-5-(2-phosphooxyethyl)thiazole <=> Diphosphate + Thiamin monophosphate (R03223, EC 2.5.1.3). Catalysed by thiamine-phosphate pyrophosphorylase: thiE (K1Y77_01060).

## UDP-MurNAc biosynthesis, anhMurNAc => UDP-MurNAc (module M00996, complete in this genome)
1) 1,6-Anhydro-N-acetyl-beta-muramate <=> N-Acetylmuramic acid 6-phosphate. ATP + 1,6-Anhydro-N-acetyl-beta-muramate + H2O <=> ADP + N-Acetylmuramic acid 6-phosphate (R12755, EC 2.7.1.170). Catalysed by anhydro-N-acetylmuramic acid kinase: K1Y77_01620.
2) N-Acetylmuramic acid 6-phosphate <=> N-Acetylmuramate. N-Acetylmuramic acid 6-phosphate + H2O <=> N-Acetylmuramate + Orthophosphate (R11785, EC 3.1.3.105). Catalysed by N-acetyl-D-muramate 6-phosphate phosphatase: K1Y77_08510.
3) N-Acetylmuramate <=> N-Acetylmuramic acid alpha-1-phosphate. N-Acetylmuramate + ATP <=> N-Acetylmuramic acid alpha-1-phosphate + ADP (R11024, EC 2.7.1.221). Catalysed by N-acetylmuramate 1-kinase: K1Y77_12930.
4) N-Acetylmuramic acid alpha-1-phosphate <=> UDP-N-acetylmuramate. N-Acetylmuramic acid alpha-1-phosphate + UTP <=> UDP-N-acetylmuramate + Diphosphate (R11025, EC 2.7.7.99). Catalysed by N-acetyl-alpha-D-muramate 1-phosphate uridylyltransferase: K1Y77_12935.

## Serine biosynthesis, glycerate-3P => serine (module M00020, complete in this genome)
1) 3-Phospho-D-glycerate <=> 3-Phosphonooxypyruvate. 3-Phospho-D-glycerate + NAD+ <=> 3-Phosphonooxypyruvate + NADH + H+ (R01513, EC 1.1.1.95). Catalysed by D-3-phosphoglycerate dehydrogenase / 2-oxoglutarate reductase: serA (K1Y77_15345).
2) 3-Phosphonooxypyruvate <=> O-Phospho-L-serine. O-Phospho-L-serine + 2-Oxoglutarate <=> 3-Phosphonooxypyruvate + L-Glutamate (R04173, EC 2.6.1.52). Catalysed by phosphoserine aminotransferase: serC.
3) O-Phospho-L-serine <=> L-Serine. O-Phospho-L-serine + H2O <=> L-Serine + Orthophosphate (R00582, EC 3.1.3.3). Catalysed by phosphoserine phosphatase: serB (K1Y77_10570).

## Proline biosynthesis, glutamate => proline (module M00015, complete in this genome)
1) L-Glutamate <=> L-Glutamyl 5-phosphate. ATP + L-Glutamate <=> ADP + L-Glutamyl 5-phosphate (R00239, EC 2.7.2.11). Catalysed by glutamate 5-kinase: proB (K1Y77_16100).
2) L-Glutamyl 5-phosphate <=> L-Glutamate 5-semialdehyde. L-Glutamate 5-semialdehyde + Orthophosphate + NADP+ <=> L-Glutamyl 5-phosphate + NADPH + H+ (R03313, EC 1.2.1.41). Catalysed by glutamate-5-semialdehyde dehydrogenase: K1Y77_06980.
3) L-Glutamate 5-semialdehyde <=> (S)-1-Pyrroline-5-carboxylate. L-Glutamate 5-semialdehyde <=> (S)-1-Pyrroline-5-carboxylate + H2O (R03314). Non-enzymatic.
4) (S)-1-Pyrroline-5-carboxylate <=> L-Proline. L-Proline + NADP+ <=> (S)-1-Pyrroline-5-carboxylate + NADPH + H+ (R01251, EC 1.5.1.2). Catalysed by pyrroline-5-carboxylate reductase: proC (K1Y77_01605).

## UDP-Glc biosynthesis, Glc => UDP-Glc (module M00549, complete in this genome)
1) alpha-D-Glucose <=> alpha-D-Glucose 6-phosphate. Reaction R01786 (glk), as in step 1 of module M00001.
2) alpha-D-Glucose 6-phosphate <=> D-Glucose 1-phosphate. D-Glucose 1-phosphate <=> alpha-D-Glucose 6-phosphate (R00959, EC 5.4.2.2). Catalysed by phosphoglucomutase: pgm (K1Y77_11080); phosphomannomutase / phosphoglucomutase: K1Y77_02280.
3) D-Glucose 1-phosphate <=> UDP-glucose. UTP + D-Glucose 1-phosphate <=> Diphosphate + UDP-glucose (R00289, EC 2.7.7.9). Catalysed by UTP--glucose-1-phosphate uridylyltransferase: K1Y77_11070.

## Betaine biosynthesis, choline => betaine (module M00555, complete in this genome)
1) Choline <=> Betaine aldehyde. Choline + Acceptor <=> Betaine aldehyde + Reduced acceptor (R01025, EC 1.1.99.1). Catalysed by choline dehydrogenase: betA (K1Y77_09315).
2) Betaine aldehyde <=> Betaine. Betaine aldehyde + NAD+ + H2O <=> Betaine + NADH + 2 H+ (R02565, EC 1.2.1.8). Catalysed by betaine-aldehyde dehydrogenase: betB (K1Y77_09310), K1Y77_15730. Alternatively: Betaine aldehyde + NADP+ + H2O <=> Betaine + NADPH + 2 H+ (R02566, EC 1.2.1.8). Catalysed by betaine-aldehyde dehydrogenase: betB, K1Y77_15730.

## Dissimilatory nitrate reduction, nitrate => ammonia (module M00530, complete in this genome)
1) Nitrate <=> Nitrite. Nitrite + Acceptor + H2O <=> Nitrate + Reduced acceptor (R00798, EC 1.7.99.-). Catalysed by nitrate reductase / nitrite oxidoreductase, alpha subunit: K1Y77_01835; nitrate reductase / nitrite oxidoreductase, beta subunit: narH (K1Y77_01840); assimilatory nitrate reductase catalytic subunit: K1Y77_04085; nitrate reductase gamma subunit: narI (K1Y77_01850). Alternatively: Nitrate + Hydroquinone <=> Nitrite + Quinone + H2O (R09497, EC 1.7.5.1). Catalysed by nitrate reductase / nitrite oxidoreductase, alpha subunit: K1Y77_01835; nitrate reductase / nitrite oxidoreductase, beta subunit: narH; nitrate reductase gamma subunit: narI.
2) Nitrite <=> Ammonia. Ammonia + 3 NAD+ + 2 H2O <=> Nitrite + 3 NADH + 3 H+ (R00787, EC 1.7.1.15, 1.7.1.4). Catalysed by nitrite reductase (NADH) large subunit: nirB (K1Y77_04075); nitrite reductase (NADH) small subunit: nirD (K1Y77_04070); nitrite reductase [NAD(P)H] large subunit: K1Y77_04080.

## Phosphatidylcholine (PC) biosynthesis, PE => PC (module M00091, complete in this genome)
1) Phosphatidylethanolamine <=> Phosphatidyl-N-methylethanolamine. S-Adenosyl-L-methionine + Phosphatidylethanolamine <=> S-Adenosyl-L-homocysteine + Phosphatidyl-N-methylethanolamine (R02056, EC 2.1.1.17). Catalysed by phosphatidylethanolamine/phosphatidyl-N-methylethanolamine N-methyltransferase: K1Y77_02980.
2) Phosphatidyl-N-methylethanolamine <=> Phosphatidyl-N-dimethylethanolamine. S-Adenosyl-L-methionine + Phosphatidyl-N-methylethanolamine <=> S-Adenosyl-L-homocysteine + Phosphatidyl-N-dimethylethanolamine (R03424, EC 2.1.1.71). Catalysed by phosphatidylethanolamine/phosphatidyl-N-methylethanolamine N-methyltransferase: K1Y77_02980.
3) Phosphatidyl-N-dimethylethanolamine <=> Phosphatidylcholine. S-Adenosyl-L-methionine + Phosphatidyl-N-dimethylethanolamine <=> S-Adenosyl-L-homocysteine + Phosphatidylcholine (R01320, EC 2.1.1.71). Catalysed by phosphatidylethanolamine/phosphatidyl-N-methylethanolamine N-methyltransferase: K1Y77_02980.

## Phosphatidylethanolamine (PE) biosynthesis, PA => PS => PE (module M00093, complete in this genome)
1) Phosphatidate <=> CDP-diacylglycerol. CTP + Phosphatidate <=> Diphosphate + CDP-diacylglycerol (R01799, EC 2.7.7.41). Catalysed by phosphatidate cytidylyltransferase: K1Y77_13960.
2) CDP-diacylglycerol <=> Phosphatidylserine. CDP-diacylglycerol + L-Serine <=> CMP + Phosphatidylserine (R01800, EC 2.7.8.8). Catalysed by CDP-diacylglycerol---serine O-phosphatidyltransferase: pssA (K1Y77_02415).
3) Phosphatidylserine <=> Phosphatidylethanolamine. Phosphatidylserine <=> Phosphatidylethanolamine + CO2 (R02055, EC 4.1.1.65). Catalysed by phosphatidylserine decarboxylase: asd (K1Y77_10455).

## Arginine biosynthesis, ornithine => arginine (module M00844, complete in this genome)
1) Carbamoyl phosphate + L-Ornithine <=> L-Citrulline. Carbamoyl phosphate + L-Ornithine <=> Orthophosphate + L-Citrulline (R01398, EC 2.1.3.3). Catalysed by ornithine carbamoyltransferase: argF (K1Y77_05855).
2) L-Citrulline + L-Aspartate <=> N-(L-Arginino)succinate. ATP + L-Citrulline + L-Aspartate <=> AMP + Diphosphate + N-(L-Arginino)succinate (R01954, EC 6.3.4.5). Catalysed by argininosuccinate synthase: K1Y77_09090.
3) N-(L-Arginino)succinate <=> L-Arginine + Fumarate. N-(L-Arginino)succinate <=> Fumarate + L-Arginine (R01086, EC 4.3.2.1). Catalysed by argininosuccinate lyase: argH (K1Y77_16515).

## Glutathione biosynthesis, glutamate => glutathione (module M00118, complete in this genome)
1) L-Glutamate <=> gamma-L-Glutamyl-L-cysteine. ATP + L-Glutamate + L-Cysteine <=> ADP + Orthophosphate + gamma-L-Glutamyl-L-cysteine (R00894, EC 6.3.2.2). Catalysed by glutamate---cysteine ligase: gshA (K1Y77_11400).
2) gamma-L-Glutamyl-L-cysteine <=> Glutathione. ATP + gamma-L-Glutamyl-L-cysteine + Glycine <=> ADP + Orthophosphate + Glutathione (R00497, EC 6.3.2.3). Catalysed by glutathione synthase: gshB (K1Y77_00170).

## Phosphate acetyltransferase-acetate kinase pathway, acetyl-CoA => acetate (module M00579, complete in this genome)
1) Acetyl-CoA <=> Acetyl phosphate. Acetyl-CoA + Orthophosphate <=> CoA + Acetyl phosphate (R00230, EC 2.3.1.8). Catalysed by phosphate acetyltransferase: K1Y77_09225; phosphate acetyltransferase: pta (K1Y77_04340).
2) Acetyl phosphate <=> Acetate. ATP + Acetate <=> ADP + Acetyl phosphate (R00315, EC 2.7.2.1). Catalysed by acetate kinase: K1Y77_04345, K1Y77_09220.

## Proline degradation, proline => glutamate (module M00970, complete in this genome)
1) L-Proline <=> (S)-1-Pyrroline-5-carboxylate. L-Proline + Quinone <=> (S)-1-Pyrroline-5-carboxylate + Hydroquinone (R01253, EC 1.5.5.2). Catalysed by RHH-type transcriptional regulator, proline utilization regulon repressor / proline dehydrogenase / delta 1-pyrroline-5-carboxylate dehydrogenase: putA (K1Y77_06285), putA (K1Y77_06295).
2) (S)-1-Pyrroline-5-carboxylate <=> L-Glutamate 5-semialdehyde. L-Glutamate 5-semialdehyde <=> (S)-1-Pyrroline-5-carboxylate + H2O (R03314). Non-enzymatic.
3) L-Glutamate 5-semialdehyde <=> L-Glutamate. L-Glutamate 5-semialdehyde + NADP+ + H2O <=> L-Glutamate + NADPH + H+ (R13148, EC 1.2.1.88). Catalysed by RHH-type transcriptional regulator, proline utilization regulon repressor / proline dehydrogenase / delta 1-pyrroline-5-carboxylate dehydrogenase: putA.

## UDP-ManNAcA biosynthesis, UDP-GlcNAc => UDP-ManNAcA (module M01014, complete in this genome)
1) UDP-N-acetyl-alpha-D-glucosamine <=> UDP-N-acetyl-D-mannosamine (R00420, EC 5.1.3.14). Catalysed by UDP-N-acetylglucosamine 2-epimerase (non-hydrolysing): wecB (K1Y77_11185).
2) UDP-N-acetyl-D-mannosamine <=> UDP-N-acetyl-D-mannosaminouronate. UDP-N-acetyl-D-mannosamine + 2 NAD+ + H2O <=> UDP-N-acetyl-D-mannosaminouronate + 2 NADH + 2 H+ (R03317, EC 1.1.1.336). Catalysed by UDP-N-acetyl-D-mannosaminuronic acid dehydrogenase: wecC (K1Y77_11180).

## Tetrahydrofolate biosynthesis, GTP => THF (module M00126, partly present)
1) GTP <=> Formamidopyrimidine nucleoside triphosphate. GTP + H2O <=> Formamidopyrimidine nucleoside triphosphate (R00428, EC 3.5.4.16). Catalysed by GTP cyclohydrolase IA: folE (K1Y77_09155); GTP cyclohydrolase IB: folE2 (K1Y77_13100).
2) Formamidopyrimidine nucleoside triphosphate <=> 2,5-Diaminopyrimidine nucleoside triphosphate. Formamidopyrimidine nucleoside triphosphate + H2O <=> 2,5-Diaminopyrimidine nucleoside triphosphate + Formate (R05046, EC 3.5.4.16). Catalysed by GTP cyclohydrolase IA: folE; GTP cyclohydrolase IB: folE2.
3) 2,5-Diaminopyrimidine nucleoside triphosphate <=> 2,5-Diamino-6-(5'-triphosphoryl-3',4'-trihydroxy-2'-oxopentyl)-amino-4-oxopyrimidine (R05048, EC 3.5.4.16). Catalysed by GTP cyclohydrolase IA: folE; GTP cyclohydrolase IB: folE2.
4) 2,5-Diamino-6-(5'-triphosphoryl-3',4'-trihydroxy-2'-oxopentyl)-amino-4-oxopyrimidine <=> 7,8-Dihydroneopterin 3'-triphosphate. 7,8-Dihydroneopterin 3'-triphosphate + H2O <=> 2,5-Diamino-6-(5'-triphosphoryl-3',4'-trihydroxy-2'-oxopentyl)-amino-4-oxopyrimidine (R04639, EC 3.5.4.16). Catalysed by GTP cyclohydrolase IA: folE; GTP cyclohydrolase IB: folE2.
5) 7,8-Dihydroneopterin 3'-triphosphate <=> Dihydroneopterin phosphate. Reaction R04638. No gene is listed for this step.
6) Dihydroneopterin phosphate <=> 7,8-Dihydroneopterin. Reaction R04621. No gene is listed for this step.
7) 7,8-Dihydroneopterin <=> 6-(Hydroxymethyl)-7,8-dihydropterin. 7,8-Dihydroneopterin <=> Glycolaldehyde + 6-(Hydroxymethyl)-7,8-dihydropterin (R03504, EC 4.1.2.25). Catalysed by 7,8-dihydroneopterin aldolase/epimerase/oxygenase: folB (K1Y77_12885).
8) 6-(Hydroxymethyl)-7,8-dihydropterin <=> 6-Hydroxymethyl-7,8-dihydropterin diphosphate. ATP + 6-(Hydroxymethyl)-7,8-dihydropterin <=> AMP + 6-Hydroxymethyl-7,8-dihydropterin diphosphate (R03503, EC 2.7.6.3). Catalysed by 2-amino-4-hydroxy-6-hydroxymethyldihydropteridine diphosphokinase: folK (K1Y77_01540), folK (K1Y77_12890), folK (K1Y77_15305).
9) From the product of step 7: 6-(Hydroxymethyl)-7,8-dihydropterin <=> Dihydropteroate. 6-(Hydroxymethyl)-7,8-dihydropterin + 4-Aminobenzoate <=> Dihydropteroate + H2O (R03066, EC 2.5.1.15). Catalysed by dihydropteroate synthase: folP (K1Y77_01450).
10) From the product of step 8: 6-Hydroxymethyl-7,8-dihydropterin diphosphate <=> Dihydropteroate. 6-Hydroxymethyl-7,8-dihydropterin diphosphate + 4-Aminobenzoate <=> Diphosphate + Dihydropteroate (R03067, EC 2.5.1.15). Catalysed by dihydropteroate synthase: folP.
11) Dihydropteroate <=> Dihydrofolate. ATP + Dihydropteroate + L-Glutamate <=> ADP + Orthophosphate + Dihydrofolate (R02237, EC 6.3.2.12, 6.3.2.17). Catalysed by dihydrofolate synthase / folylpolyglutamate synthase: folC (K1Y77_07245).
12) Dihydrofolate <=> Tetrahydrofolate. Tetrahydrofolate + NAD+ <=> Dihydrofolate + NADH + H+ (R00936, EC 1.5.1.3). Catalysed by dihydrofolate reductase: K1Y77_11330. Alternatively: Tetrahydrofolate + NADP+ <=> Dihydrofolate + NADPH + H+ (R00939, EC 1.5.1.3). Catalysed by dihydrofolate reductase: K1Y77_11330.

## Reductive pentose phosphate cycle (Calvin cycle) (module M00165, partly present)
1) CO2 + D-Ribulose 1,5-bisphosphate <=> 3-Phospho-D-glycerate. Reaction R00024. No gene is listed for this step.
2) 3-Phospho-D-glycerate <=> 3-Phospho-D-glyceroyl phosphate. Reaction R01512 (K1Y77_00245), as in step 7 of module M00001.
3) 3-Phospho-D-glyceroyl phosphate <=> D-Glyceraldehyde 3-phosphate. Reaction R01061 (gap, K1Y77_07085), as in step 6 of module M00001.
4) D-Glyceraldehyde 3-phosphate <=> Glycerone phosphate. Reaction R01015 (tpiA), as in step 5 of module M00001.
5) D-Glyceraldehyde 3-phosphate + Glycerone phosphate <=> D-Fructose 1,6-bisphosphate. Reaction R01068 (fba), as in step 4 of module M00001.
6) D-Fructose 1,6-bisphosphate <=> D-Fructose 6-phosphate. Reaction R00762. No gene is listed for this step.
7) D-Fructose 6-phosphate + D-Glyceraldehyde 3-phosphate <=> D-Erythrose 4-phosphate + D-Xylulose 5-phosphate. Reaction R01067 (tkt), as in step 1 of module M00007.
8) D-Erythrose 4-phosphate + Glycerone phosphate <=> Sedoheptulose 1,7-bisphosphate. Sedoheptulose 1,7-bisphosphate <=> Glycerone phosphate + D-Erythrose 4-phosphate (R01829, EC 4.1.2.13). Catalysed by fructose-bisphosphate aldolase, class II: fba.
9) From the product of step 7: D-Erythrose 4-phosphate + D-Fructose 6-phosphate <=> Sedoheptulose 7-phosphate + D-Glyceraldehyde 3-phosphate. Reaction R08575 (tal), as in step 2 of module M00007.
10) From the product of step 8: Sedoheptulose 1,7-bisphosphate <=> Sedoheptulose 7-phosphate. Reaction R01845. No gene is listed for this step.
11) Sedoheptulose 7-phosphate + D-Glyceraldehyde 3-phosphate <=> D-Ribose 5-phosphate + D-Xylulose 5-phosphate. Reaction R01641 (tkt), as in step 3 of module M00007.
12) D-Ribose 5-phosphate <=> D-Ribulose 5-phosphate. Reaction R01056 (rpiA), as in step 5 of module M00007.
13) From the product of step 11: D-Xylulose 5-phosphate <=> D-Ribulose 5-phosphate. Reaction R01529 (rpe), as in step 4 of module M00007.
14) D-Ribulose 5-phosphate <=> D-Ribulose 1,5-bisphosphate. ATP + D-Ribulose 5-phosphate <=> ADP + D-Ribulose 1,5-bisphosphate (R01523, EC 2.7.1.19). Catalysed by phosphoribulokinase: K1Y77_11705.

## Methionine salvage pathway (module M00034, partly present)
1) L-Methionine <=> S-Adenosyl-L-methionine. Orthophosphate + Diphosphate + S-Adenosyl-L-methionine <=> ATP + L-Methionine + H2O (R00177, EC 2.5.1.6). Catalysed by S-adenosylmethionine synthetase: metK (K1Y77_00270).
2) S-Adenosyl-L-methionine <=> S-Adenosylmethioninamine. Reaction R00178 (speD), as in step 3 of module M00133.
3) S-Adenosylmethioninamine <=> 5'-Methylthioadenosine. Reaction R01920 (speE), as in step 4 of module M00133.
4) 5'-Methylthioadenosine <=> 5-Methylthio-D-ribose. 5'-Methylthioadenosine + H2O <=> Adenine + 5-Methylthio-D-ribose (R01401, EC 3.2.2.9). Catalysed by adenosylhomocysteine nucleosidase: mtnN (K1Y77_08685).
5) 5-Methylthio-D-ribose <=> S-Methyl-5-thio-D-ribose 1-phosphate. ATP + 5-Methylthio-D-ribose <=> ADP + S-Methyl-5-thio-D-ribose 1-phosphate (R04143, EC 2.7.1.100). Catalysed by 5-methylthioribose kinase: mtnK (K1Y77_15810).
  Alternative to steps 4-5: 5'-Methylthioadenosine <=> S-Methyl-5-thio-D-ribose 1-phosphate. 5'-Methylthioadenosine + Orthophosphate <=> Adenine + S-Methyl-5-thio-D-ribose 1-phosphate (R01402, EC 2.4.2.28). Catalysed by purine-nucleoside/S-methyl-5'-thioadenosine phosphorylase / adenosine deaminase: pgeF.
6) S-Methyl-5-thio-D-ribose 1-phosphate <=> S-Methyl-5-thio-D-ribulose 1-phosphate (R04420, EC 5.3.1.23). Catalysed by methylthioribose-1-phosphate isomerase: mtnA (K1Y77_15785).
7) S-Methyl-5-thio-D-ribulose 1-phosphate <=> 2,3-Diketo-5-methylthiopentyl-1-phosphate. S-Methyl-5-thio-D-ribulose 1-phosphate <=> 2,3-Diketo-5-methylthiopentyl-1-phosphate + H2O (R07392, EC 4.2.1.109). Catalysed by methylthioribulose-1-phosphate dehydratase: mtnB (K1Y77_15790).
8) 2,3-Diketo-5-methylthiopentyl-1-phosphate <=> 2-Hydroxy-3-keto-5-methylthiopentenyl-1-phosphate. Reaction R07393. No gene is listed for this step.
9) 2-Hydroxy-3-keto-5-methylthiopentenyl-1-phosphate <=> 1,2-Dihydroxy-5-(methylthio)pent-1-en-3-one. Reaction R07394. No gene is listed for this step.
  Alternative to steps 8-9: 2,3-Diketo-5-methylthiopentyl-1-phosphate <=> 1,2-Dihydroxy-5-(methylthio)pent-1-en-3-one. 2,3-Diketo-5-methylthiopentyl-1-phosphate + H2O <=> 1,2-Dihydroxy-5-(methylthio)pent-1-en-3-one + Orthophosphate (R07395, EC 3.1.3.77). Catalysed by enolase-phosphatase E1: mtnC (K1Y77_15795).
10) 1,2-Dihydroxy-5-(methylthio)pent-1-en-3-one <=> 4-Methylthio-2-oxobutanoic acid. 1,2-Dihydroxy-5-(methylthio)pent-1-en-3-one + Oxygen <=> 4-Methylthio-2-oxobutanoic acid + Formate (R07364, EC 1.13.11.54). Catalysed by 1,2-dihydroxy-3-keto-5-methylthiopentene dioxygenase: K1Y77_15800.
11) 4-Methylthio-2-oxobutanoic acid => L-Methionine. Reaction R07396 or R12507. No gene is listed for this step.

## Pentose phosphate pathway (Pentose phosphate cycle) (module M00004, partly present)
1) beta-D-Glucose 6-phosphate <=> D-Glucono-1,5-lactone 6-phosphate. Reaction R02736 (zwf), as in step 1 of module M00008. Alternatively: beta-D-Glucose 6-phosphate + NAD+ <=> D-Glucono-1,5-lactone 6-phosphate + NADH + H+ (R10907, EC 1.1.1.363). Catalysed by glucose-6-phosphate 1-dehydrogenase: zwf.
2) D-Glucono-1,5-lactone 6-phosphate <=> 6-Phospho-D-gluconate. Reaction R02035 (pgl), as in step 2 of module M00008.
3) 6-Phospho-D-gluconate <=> D-Ribulose 5-phosphate. Reaction R01528 or R10221. No gene is listed for this step.
4) D-Ribulose 5-phosphate <=> D-Xylulose 5-phosphate. Reaction R01529 (rpe), as in step 4 of module M00007.
5) From the product of step 3: D-Ribulose 5-phosphate <=> D-Ribose 5-phosphate. Reaction R01056 (rpiA), as in step 5 of module M00007.
6) D-Ribose 5-phosphate + D-Xylulose 5-phosphate <=> Sedoheptulose 7-phosphate + D-Glyceraldehyde 3-phosphate. Reaction R01641 (tkt), as in step 3 of module M00007.
7) Sedoheptulose 7-phosphate + D-Glyceraldehyde 3-phosphate <=> D-Erythrose 4-phosphate + D-Fructose 6-phosphate. Reaction R08575 (tal), as in step 2 of module M00007.
8) D-Erythrose 4-phosphate + D-Xylulose 5-phosphate <=> D-Fructose 6-phosphate + D-Glyceraldehyde 3-phosphate. Reaction R01067 (tkt), as in step 1 of module M00007.
9) D-Fructose 6-phosphate <=> alpha-D-Glucose 6-phosphate. Reaction R13199 (pgi), as in step 2 of module M00001.
10) alpha-D-Glucose 6-phosphate <=> beta-D-Glucose 6-phosphate (R02739, EC 5.1.3.15, 5.3.1.9). Catalysed by glucose-6-phosphate 1-epimerase: K1Y77_04915; glucose-6-phosphate isomerase: pgi.

## KDO2-lipid A biosynthesis, Raetz pathway, LpxL-LpxM type (module M00060, partly present)
1) UDP-N-acetyl-alpha-D-glucosamine <=> UDP-3-O-(3-hydroxytetradecanoyl)-N-acetylglucosamine. (3R)-3-Hydroxytetradecanoyl-[acyl-carrier protein] + UDP-N-acetyl-alpha-D-glucosamine <=> Acyl-carrier protein + UDP-3-O-(3-hydroxytetradecanoyl)-N-acetylglucosamine (R04567, EC 2.3.1.129). Catalysed by UDP-N-acetylglucosamine acyltransferase: lpxA (K1Y77_13925).
2) UDP-3-O-(3-hydroxytetradecanoyl)-N-acetylglucosamine <=> UDP-3-O-(3-hydroxytetradecanoyl)-D-glucosamine. UDP-3-O-(3-hydroxytetradecanoyl)-N-acetylglucosamine + H2O <=> UDP-3-O-(3-hydroxytetradecanoyl)-D-glucosamine + Acetate (R04587, EC 3.5.1.108). Catalysed by UDP-3-O-[3-hydroxymyristoyl] N-acetylglucosamine deacetylase: lpxC (K1Y77_10005).
3) UDP-3-O-(3-hydroxytetradecanoyl)-D-glucosamine <=> UDP-2,3-bis(3-hydroxytetradecanoyl)glucosamine. UDP-3-O-(3-hydroxytetradecanoyl)-D-glucosamine + (3R)-3-Hydroxytetradecanoyl-[acyl-carrier protein] <=> UDP-2,3-bis(3-hydroxytetradecanoyl)glucosamine + Acyl-carrier protein (R04550, EC 2.3.1.191). Catalysed by UDP-3-O-[3-hydroxymyristoyl] glucosamine N-acyltransferase: lpxD (K1Y77_13935).
4) UDP-2,3-bis(3-hydroxytetradecanoyl)glucosamine <=> Lipid X. UDP-2,3-bis(3-hydroxytetradecanoyl)glucosamine + H2O <=> UMP + Lipid X (R04549, EC 3.6.1.54). Catalysed by UDP-2,3-diacylglucosamine hydrolase: K1Y77_07830.
5) UDP-2,3-bis(3-hydroxytetradecanoyl)glucosamine + Lipid X <=> Lipid A disaccharide. UDP-2,3-bis(3-hydroxytetradecanoyl)glucosamine + Lipid X <=> UDP + Lipid A disaccharide (R04606, EC 2.4.1.182). Catalysed by lipid-A-disaccharide synthase: lpxB (K1Y77_13920).
6) Lipid A disaccharide <=> 2,3,2'3'-Tetrakis(3-hydroxytetradecanoyl)-D-glucosaminyl-1,6-beta-D-glucosamine 1,4'-bisphosphate. ATP + Lipid A disaccharide <=> ADP + 2,3,2'3'-Tetrakis(3-hydroxytetradecanoyl)-D-glucosaminyl-1,6-beta-D-glucosamine 1,4'-bisphosphate (R04657, EC 2.7.1.130). Catalysed by tetraacyldisaccharide 4'-kinase: lpxK (K1Y77_09945).
7) 2,3,2'3'-Tetrakis(3-hydroxytetradecanoyl)-D-glucosaminyl-1,6-beta-D-glucosamine 1,4'-bisphosphate <=> 3-Deoxy-D-manno-octulosonyl-lipid IV(A). 2,3,2'3'-Tetrakis(3-hydroxytetradecanoyl)-D-glucosaminyl-1,6-beta-D-glucosamine 1,4'-bisphosphate + CMP-3-deoxy-D-manno-octulosonate <=> 3-Deoxy-D-manno-octulosonyl-lipid IV(A) + CMP (R04658, EC 2.4.99.12). Catalysed by 3-deoxy-D-manno-octulosonic-acid transferase: waaA (K1Y77_00085).
8) 3-Deoxy-D-manno-octulosonyl-lipid IV(A) <=> KDO2-lipid IVA. 3-Deoxy-D-manno-octulosonyl-lipid IV(A) + CMP-3-deoxy-D-manno-octulosonate <=> KDO2-lipid IVA + CMP (R05074, EC 2.4.99.13). Catalysed by 3-deoxy-D-manno-octulosonic-acid transferase: waaA.
9) KDO2-lipid IVA <=> Lauroyl-KDO2-lipid IV(A). Dodecanoyl-[acyl-carrier protein] + KDO2-lipid IVA <=> Lauroyl-KDO2-lipid IV(A) + Acyl-carrier protein (R05146, EC 2.3.1.241). Catalysed by Kdo2-lipid IVA lauroyltransferase/acyltransferase: lpxL (K1Y77_12950).
10) Lauroyl-KDO2-lipid IV(A) <=> KDO2-lipid A. Reaction R05075. No gene is listed for this step.

## Methionine biosynthesis, aspartate => homoserine => methionine (module M00017, partly present)
1) L-Aspartate <=> 4-Phospho-L-aspartate. Reaction R00480 (K1Y77_03545), as in step 1 of module M00016.
2) 4-Phospho-L-aspartate <=> L-Aspartate 4-semialdehyde. Reaction R02291 (asd), as in step 2 of module M00016.
3) L-Aspartate 4-semialdehyde <=> L-Homoserine. Reaction R01773 (K1Y77_02125), as in step 3 of module M00018. Alternatively: Reaction R01775 (K1Y77_02125), as in step 3 of module M00018.
4) L-Homoserine <=> O-Succinyl-L-homoserine. Succinyl-CoA + L-Homoserine <=> CoA + O-Succinyl-L-homoserine (R01777, EC 2.3.1.46). Catalysed by homoserine O-acetyltransferase/O-succinyltransferase: K1Y77_01595, K1Y77_03365.
5) O-Succinyl-L-homoserine <=> L-Cystathionine. Reaction R03260. No gene is listed for this step.
6) From the product of step 3: L-Homoserine <=> O-Phospho-L-homoserine. Reaction R01771 (K1Y77_02565), as in step 4 of module M00018.
7) O-Phospho-L-homoserine <=> L-Cystathionine. Reaction R13363. No gene is listed for this step.
8) L-Cystathionine <=> L-Homocysteine. L-Cystathionine + H2O <=> L-Homocysteine + Ammonia + Pyruvate (R01286, EC 4.4.1.13). Catalysed by cysteine-S-conjugate beta-lyase: K1Y77_01720.
9) L-Homocysteine <=> L-Methionine. 5-Methyltetrahydrofolate + L-Homocysteine <=> Tetrahydrofolate + L-Methionine (R00946, EC 2.1.1.13). Catalysed by 5-methyltetrahydrofolate--homocysteine methyltransferase: metH (K1Y77_08390). Alternatively: 5-Methyltetrahydropteroyltri-L-glutamate + L-Homocysteine <=> Tetrahydropteroyltri-L-glutamate + L-Methionine (R04405, EC 2.1.1.14). Catalysed by 5-methyltetrahydropteroyltriglutamate--homocysteine methyltransferase: metE (K1Y77_02775).

## Reductive citrate cycle (Arnon-Buchanan cycle) (module M00173, partly present)
1) Acetyl-CoA <=> Pyruvate. Reaction R01196 or R10866. No gene is listed for this step.
2) Pyruvate <=> Phosphoenolpyruvate. ATP + Pyruvate + H2O <=> AMP + Phosphoenolpyruvate + Orthophosphate (R00199, EC 2.7.9.2). Catalysed by pyruvate, water dikinase: ppsA (K1Y77_07485).
3) Phosphoenolpyruvate <=> Oxaloacetate. Orthophosphate + Oxaloacetate <=> H2O + Phosphoenolpyruvate + CO2 (R00345, EC 4.1.1.31). Catalysed by phosphoenolpyruvate carboxylase: ppc (K1Y77_09640).
4) Oxaloacetate <=> (S)-Malate. Reaction R00342 (K1Y77_11375), as in step 10 of module M00009.
5) (S)-Malate <=> Fumarate. Reaction R01082 (K1Y77_08610, K1Y77_07350), as in step 9 of module M00009.
6) Fumarate <=> Succinate. Reaction R02164 (sdhA, K1Y77_04810, sdhC, sdhD), as in step 8 of module M00009.
7) Succinate <=> Succinyl-CoA. Reaction R00405 (sucD, sucC), as in step 7 of module M00009.
8) Succinyl-CoA <=> 2-Oxoglutarate. Reaction R01197. No gene is listed for this step.
9) 2-Oxoglutarate <=> Isocitrate. Reaction R00267 (K1Y77_05025), as in step 3 of module M00009.
10) Isocitrate <=> cis-Aconitate. Reaction R01900 (acnB, acnA), as in step 2 of module M00009.
11) cis-Aconitate <=> Citrate. Reaction R01325 (acnB, acnA), as in step 2 of module M00009.
12) Citrate <=> (3S)-Citryl-CoA. Reaction R01322. No gene is listed for this step.
13) (3S)-Citryl-CoA <=> Oxaloacetate + Acetyl-CoA. Reaction R00354. No gene is listed for this step.

## Phenylacetate degradation, phenylaxetate => acetyl-CoA/succinyl-CoA (module M00878, partly present)
1) Phenylacetic acid <=> Phenylacetyl-CoA. ATP + Phenylacetic acid + CoA <=> AMP + Diphosphate + Phenylacetyl-CoA (R02539, EC 6.2.1.30). Catalysed by phenylacetate-CoA ligase: paaF (K1Y77_14860).
2) Phenylacetyl-CoA <=> 2-(1,2-Epoxy-1,2-dihydrophenyl)acetyl-CoA. Phenylacetyl-CoA + Oxygen + NADPH + H+ <=> 2-(1,2-Epoxy-1,2-dihydrophenyl)acetyl-CoA + H2O + NADP+ (R09838, EC 1.14.13.149). Catalysed by ring-1,2-phenylacetyl-CoA epoxidase subunit PaaA: paaA (K1Y77_14865); ring-1,2-phenylacetyl-CoA epoxidase subunit PaaB: paaB (K1Y77_14870); ring-1,2-phenylacetyl-CoA epoxidase subunit PaaC: paaC (K1Y77_14875); ring-1,2-phenylacetyl-CoA epoxidase subunit PaaD: paaJ (K1Y77_14880); ring-1,2-phenylacetyl-CoA epoxidase subunit PaaE: paaK (K1Y77_14885).
3) 2-(1,2-Epoxy-1,2-dihydrophenyl)acetyl-CoA <=> 2-Oxepin-2(3H)-ylideneacetyl-CoA (R09837, EC 5.3.3.18). Catalysed by 2-(1,2-epoxy-1,2-dihydrophenyl)acetyl-CoA isomerase: paaG (K1Y77_14840).
4) 2-Oxepin-2(3H)-ylideneacetyl-CoA <=> 3-Oxo-5,6-dehydrosuberyl-CoA semialdehyde. 2-Oxepin-2(3H)-ylideneacetyl-CoA + H2O <=> 3-Oxo-5,6-dehydrosuberyl-CoA semialdehyde (R09836, EC 3.3.2.12). Catalysed by oxepin-CoA hydrolase / 3-oxo-5,6-dehydrosuberyl-CoA semialdehyde dehydrogenase: paaZ (K1Y77_14890).
5) 3-Oxo-5,6-dehydrosuberyl-CoA semialdehyde <=> 3-Oxo-5,6-dehydrosuberyl-CoA. 3-Oxo-5,6-dehydrosuberyl-CoA semialdehyde + NADP+ + H2O <=> 3-Oxo-5,6-dehydrosuberyl-CoA + NADPH + H+ (R09820, EC 1.2.1.91). Catalysed by oxepin-CoA hydrolase / 3-oxo-5,6-dehydrosuberyl-CoA semialdehyde dehydrogenase: paaZ.
6) 3-Oxo-5,6-dehydrosuberyl-CoA <=> 5-Carboxy-2-pentenoyl-CoA. 3-Oxo-5,6-dehydrosuberyl-CoA + CoA <=> 5-Carboxy-2-pentenoyl-CoA + Acetyl-CoA (R09839, EC 2.3.1.223). Catalysed by 2-(1,2-epoxy-1,2-dihydrophenyl)acetyl-CoA isomerase: paaG.
